Cardiolipin Biosynthesis CL(20:2(11Z,14Z)/16:0/14:0/20:5(5Z,8Z,11Z,14Z,17Z)) (SMP0220620)

Organism: Homo sapiens
Category: Metabolite Pathway / Metabolic

Reactions among these elements
1. Dihydroxyacetone phosphate + NADH => Glycerol 3-phosphate + NAD; catalysed by Glycerol-3-phosphate dehydrogenase [NAD(+)], cytoplasmic (GPD1)
2. Eicosadienoyl-CoA + Glycerol 3-phosphate => Coenzyme A + LysoPA(20:2(11Z,14Z)/0:0); catalysed by Glycerol-3-phosphate acyltransferase (GPAM)

Proteins
Glycerol-3-phosphate dehydrogenase [NAD(+)], cytoplasmic (GPD1, P21695); 1-Acyl-sn-glycerol-3-phosphate acyltransferase epsilon (AGPAT5, Q9NUQ2); Phosphatidate cytidylyltransferase 2 (CDS2, O95674); CDP-diacylglycerol--glycerol-3-phosphate 3-phosphatidyltransferase, mitochondrial (PGS1, Q32NB8); Phosphatidylglycerophosphatase and protein-tyrosine phosphatase 1 (PTPMT1, Q8WUK0); Cardiolipin synthase (CRLS1, Q9UJA2); Glycerol-3-phosphate acyltransferase

Genes in the diagram
GPAM

Metabolites
CDP-DG(14:0/20:5(5Z,8Z,11Z,14Z,17Z)); Coenzyme A; Cytidine monophosphate; Cytidine triphosphate; Dihydroxyacetone phosphate; Eicosadienoyl-CoA; Glycerol 3-phosphate; Hydrogen Ion; LysoPA(20:2(11Z,14Z)/0:0); NAD; NADH; PA(20:2(11Z,14Z)/16:0); PG(16:0/16:0); Phosphate; Pyrophosphate; Water

Description
Cardiolipin (CL) is an important component of the inner mitochondrial membrane where it constitutes about 20% of the total lipid composition. It is essential for the optimal function of numerous enzymes that are involved in mitochondrial energy metabolism (Wikipedia). Cardiolipin biosynthesis occurs mainly in the mitochondria, but there also exists an alternative synthesis route for CDP-diacylglycerol that takes place in the endoplasmic reticulum. This second route may supplement this pathway. All membrane-localized enzymes are coloured dark green in the image. First, dihydroxyacetone phosphate (or glycerone phosphate) from glycolysis is used by the cytosolic enzyme glycerol-3-phosphate dehydrogenase [NAD(+)] to synthesize sn-glycerol 3-phosphate. Second, the mitochondrial outer membrane enzyme glycerol-3-phosphate acyltransferase esterifies an acyl-group to the sn-1 position of sn-glycerol 3-phosphate to form 1-acyl-sn-glycerol 3-phosphate (lysophosphatidic acid or LPA). Third, the enzyme 1-acyl-sn-glycerol-3-phosphate acyltransferase converts LPA into phosphatidic acid (PA or 1,2-diacyl-sn-glycerol 3-phosphate) by esterifying an acyl-group to the sn-2 position of the glycerol backbone. PA is then transferred to the inner mitochondrial membrane to continue cardiolipin synthesis. Fourth, magnesium-dependent phosphatidate cytidylyltransferase catalyzes the conversion of PA into CDP-diacylglycerol. Fifth, CDP-diacylglycerol--glycerol-3-phosphate 3-phosphatidyltransferase synthesizes phosphatidylglycerophosphate (PGP). Sixth, phosphatidylglycerophosphatase and protein-tyrosine phosphatase dephosphorylates PGP to form phosphatidylglycerol (PG). Last, cardiolipin synthase catalyzes the synthesis of cardiolipin by transferring a phosphatidyl group from a second CDP-diacylglycerol to PG. It requires a divalent metal cation cofactor.

References
PMID 16678169, PMID 21173190, PMID 22409430, PMID 16460752, PMID 24549054, PMID 7772607, PMID 14702039, PMID 17974005